UDP-N-acetyl-D-glucosamine biosynthesis I in an organism or community that the file does not name
Subsystem of GCA_001025215.1 (dienerlab/2026_strain_course), a genome-scale metabolic model of an organism or community that the file does not name. It holds 9 reactions and 4 genes.

1. D-glucose-6-phosphate aldose-ketose-isomerase, EC 5.3.1.9
   D-glucose-6-phosphate <=> D-fructose-6-phosphate  (cytosol)
   Genes: AP012330_1_234

2. L-glutamine:D-fructose-6-phosphate isomerase (deaminating), EC 2.6.1.16
   L-Glutamine + D-fructose-6-phosphate <=> L-Glutamate + D-Glucosamine phosphate  (cytosol)
   Genes: AP012330_1_497

3. L-glutamine:D-fructose-6-phosphate isomerase (deaminating), EC 2.6.1.16
   L-Glutamine + 6-O-phosphonato-beta-D-fructofuranose <=> L-Glutamate + D-Glucosamine phosphate  (cytosol)
   Genes: AP012330_1_497

4. D-Glucosamine 1-phosphate 1,6-phosphomutase, EC 5.4.2.10
   D-Glucosamine1-phosphate <=> D-Glucosamine phosphate  (cytosol)
   Genes: AP012330_1_1407

5. beta-D-Glucose 6-phosphate ketol-isomerase, EC 5.3.1.9
   beta-D-Glucose 6-phosphate <=> D-fructose-6-phosphate  (cytosol)
   Genes: AP012330_1_234

6. alpha-D-Glucose 6-phosphate ketol-isomerase, EC 5.3.1.9
   D-glucose-6-phosphate <=> beta-D-Glucose 6-phosphate  (cytosol)
   Genes: AP012330_1_234

7. Acetyl-CoA:D-glucosamine-1-phosphate N-acetyltransferase, EC 2.3.1.157
   Acetyl-CoA + D-Glucosamine1-phosphate => H+ + CoA + N-Acetyl-D-glucosamine1-phosphate  (cytosol)
   Genes: AP012330_1_881

8. UTP:N-acetyl-alpha-D-glucosamine-1-phosphate uridylyltransferase, EC 2.7.7.23
   UTP + N-Acetyl-D-glucosamine1-phosphate <=> PPi + UDP-N-acetylglucosamine  (cytosol)
   Genes: AP012330_1_881

9. alpha-D-Glucose 6-phosphate ketol-isomerase, EC 5.3.1.9
   6-O-phosphonato-alpha-D-glucopyranose <=> 6-O-phosphonato-beta-D-fructofuranose  (cytosol)
   Genes: AP012330_1_234

Genes: AP012330_1_881, AP012330_1_497, AP012330_1_234, AP012330_1_1407